Reactions with no subsystem in Curtobacterium flaccumfaciens UCD AKU
Subsystem of AGORA2 Curtobacterium flaccumfaciens UCD AKU, a genome-scale metabolic model of Curtobacterium flaccumfaciens UCD AKU, version 2.01. It holds 14 reactions and 25 genes.

- ADP [cytosol] + 4 H+ [extracellular space] + phosphate [cytosol] => ATP [cytosol] + H2O [cytosol] + 3 H+ [cytosol]. ATP synthase (four protons for one ATP) (EC 3.6.3.14), encoded by 1292022.3.peg.3157 and 1292022.3.peg.3158 and 1292022.3.peg.3159 and 1292022.3.peg.3160 and 1292022.3.peg.3161 and 1292022.3.peg.3162 and 1292022.3.peg.3163 and 1292022.3.peg.3164.
- 2 Ferrocytochrome C + 2 H+ + 0.5 O2 => 2 Ferricytochrome c + H2O in the cytosol. cytochrome-c oxidase (2 protons) (EC 1.9.3.1), encoded by g.31863.CDS.2510 or g.31863.CDS.2776 or g.31863.CDS.280.
- 2 Ferrocytochrome C [cytosol] + 6 H+ [cytosol] + 0.5 O2 [cytosol] => 2 Ferricytochrome c [cytosol] + H2O [cytosol] + 4 H+ [extracellular space]. cytochrome-c oxidase (H+/e- = 2) (EC 1.9.3.1), encoded by g.31863.CDS.2776 and g.31863.CDS.2510 and g.31863.CDS.280 and unknown gene.
- 2 H+ [cytosol] + 0.5 O2 [cytosol] + Ubiquinol-8 [cytosol] => H2O [cytosol] + 2 H+ [extracellular space] + Ubiquinone-8 [cytosol]. cytochrome oxidase bd (ubiquinol-8: 2 protons) (EC 1.10.3.14), encoded by 1292022.3.2750_17.peg or 1292022.3.2751_19.peg.
- 2 Fe2+ + H+ + NAD+ <=> 2 Fe3+ + NADH in the cytosol. Fe2 NAD oxidoreductase, encoded by g.31863.CDS.2065 or g.31863.CDS.507.
- 0.0030965 10-Formyltetrahydrofolate + 0.0030965 2-Demethylmenaquinone 8 + 0.0030965 5-Methyltetrahydrofolate + 0.0030965 acyl carrier protein + 0.025011 Peptidoglycan polymer (n subunits) + 0.0030965 Adenosylcobalamin + 0.42793 L-alanine + 0.0030965 S-Adenosyl-L-methionine + 0.2467 L-arginine + 0.20083 L-asparagine + 0.20083 L-aspartate + 40.1102 ATP + 0.0030965 calcium(2+) + 0.0030965 Chloride + 0.010648 cardiolipin (tetraoctadecanoyl, n-C18:0) + 0.010648 cardiolipin (14-methyl-hexadecanoyl, anteiso-C17) + 0.010648 cardiolipin (15-methyl-hexadecanoyl, iso-C17) + 0.0030965 CoA + 0.0030965 Co2+ + 0.084104 CTP + 0.0030965 Cu2+ + 0.076146 L-cysteine + 0.009323 dATP + 0.022711 dCTP + 0.022711 dGTP + DNA replication + 0.009323 dTTP + 0.0030965 FAD + 0.0030965 Fe2+ + 0.0030965 Fe3+ + 0.21909 L-glutamine + 0.21909 L-glutamate + 0.50987 Glycine + 0.001806 glycerol teichoic acid (n=45), linked, unsubstituted + 0.001806 glycerol teichoic acid (n=45), linked, D-ala substituted + 0.001806 glycerol teichoic acid (n=45), linked, glucose substituted + 0.0030965 Reduced glutathione + 0.13541 GTP + 35.5403 H2O + 0.079264 L-histidine + 0.2418 L-isoleucine + 0.0030965 potassium + 0.37539 L-leucine + 0.28544 L-lysine + 0.1278 L-methionine + 0.0030965 magnesium + 0.0030965 Mn2+ + 0.0030965 Menaquinone 8 + 0.0030965 NAD+ + 0.0030965 NADP+ + 0.010648 phosphatidylethanolamine (dioctadecanoyl, n-C18:0) + 0.010648 Phosphatidylethanolamine (14-methyl-hexadecanoyl, anteiso-C17) + 0.010648 Phosphatidylethanolamine (15-methyl-hexadecanoyl, iso-C17) + 0.010648 Phosphatidylglycerol (dioctadecanoyl, n-C18:0) + 0.010648 Phosphatidylglycerol (14-methyl-hexadecanoyl, anteiso-C17) + 0.010648 Phosphatidylglycerol (15-methyl-hexadecanoyl, iso-C17) + 0.15452 L-phenylalanine + 0.0030965 Protoheme + 0.18435 L-proline + Protein biosynthesis + 0.0030965 Putrescine + 0.0030965 Pyridoxal 5-phosphate + 0.0030965 Ubiquinone-8 + 0.0030965 Riboflavin + RNA transcription + 0.17946 L-serine + 0.0030965 Siroheme + 0.0030965 sulfate + 0.0030965 Spermidine + 0.001885 minor teichoic acid (acetylgalactosamine glucose phosphate, n=30) + 0.0030965 5,6,7,8-Tetrahydrofolate + 0.0030965 Thiamine diphosphate + 0.21107 L-threonine + 0.047202 L-tryptophan + 0.12068 L-tyrosine + 0.025011 Undecaprenyl diphosphate + 0.001806 UDP-D-glucuronate + 0.090832 UTP + 0.35223 L-valine + 0.0030965 Zinc => 0.025011 Peptidoglycan polymer (n-1 subunits) + 40 ADP + 0.0030965 apoprotein + Produced biomass + 0.0030965 Cobinamide + 0.0030965 5,6-Dimethylbenzimidazole + 40 H+ + 39.9969 phosphate + 0.48459 Diphosphate in the cytosol. biomass510, no gene assigned.
- H+ + NADH + Riboflavin => NAD+ + Reduced riboflavin in the cytosol. flavin reductase (NAD) (EC 1.5.1.36, 1.5.1.41), encoded by g.31863.CDS.1855.
- Reduced ferredoxin + NADP+ <=> Oxidized ferredoxin + H+ + NADPH in the cytosol. ferredoxin oxidoreductase (EC 1.18.1.2), encoded by g.31863.CDS.1148.
- Hydrogen [cytosol] + 2 H+ [cytosol] + Ubiquinone-8 [cytosol] => 2 H+ [extracellular space] + Ubiquinol-8 [cytosol]. hydrogenase (ubiquinone-8: 2 protons) (EC 1.12.99.6), encoded by unknown genes and g.31863.CDS.2474 and unknown genes.
- H+ + NADH + Ubiquinone-8 => NAD+ + Ubiquinol-8 in the cytosol. NADH dehydrogenase (ubiquinone-8 ) (EC 1.6.5.3), encoded by g.31863.CDS.441 or g.31863.CDS.3386 or g.31863.CDS.2158.
- 2-Demethylmenaquinone 8 + H+ + NADH => 2-Demethylmenaquinol 8 + NAD+ in the cytosol. NADH dehydrogenase (demethylmenaquinone-8 & 0 protons) (EC 1.6.5.3), encoded by g.31863.CDS.441 or g.31863.CDS.2158 or g.31863.CDS.3386.
- 4 H+ [cytosol] + Menaquinol 8 [cytosol] + 0.5 O2 [cytosol] => H2O [cytosol] + 4 H+ [extracellular space] + Menaquinone 8 [cytosol]. Cytochrome oxidase, proton pump (Menaquinol) (EC 1.10.3.12), encoded by 1292022.3.250_7.peg or 1292022.3.2739_5.peg or 1292022.3.2740_6.peg or 1292022.3.2741_8.peg.
- H+ + Menaquinone 8 + NADH => Menaquinol 8 + NAD+ in the cytosol. NADH dehydrogenase (menaquinone-8 & 0 protons) (EC 1.6.5.3), encoded by g.31863.CDS.3386 or g.31863.CDS.2158 or g.31863.CDS.441.
- 2 H+ [cytosol] + Menaquinol 8 [cytosol] + 0.5 O2 [cytosol] => H2O [cytosol] + 2 H+ [extracellular space] + Menaquinone 8 [cytosol]. cytochrome oxidase bd (menaquinol-8: 2 protons) (EC 1.10.3.12), encoded by 1292022.3.2750_17.peg or 1292022.3.2751_19.peg.

Genes: 1292022.3.peg.3157, 1292022.3.peg.3158, 1292022.3.peg.3159, 1292022.3.peg.3160, 1292022.3.peg.3161, 1292022.3.peg.3162, 1292022.3.peg.3163, 1292022.3.peg.3164, g.31863.CDS.2510, g.31863.CDS.2776, g.31863.CDS.280, 1292022.3.250_7.peg, 1292022.3.2739_5.peg, 1292022.3.2740_6.peg, 1292022.3.2741_8.peg, 1292022.3.2750_17.peg, 1292022.3.2751_19.peg, g.31863.CDS.2065, g.31863.CDS.507, g.31863.CDS.1855, g.31863.CDS.1148, g.31863.CDS.2474, g.31863.CDS.3386, g.31863.CDS.2158, g.31863.CDS.441